AGORA2 Helicobacter pylori J99: Flavonoid, isoflavonoid, and polyphenol metabolism
Organism: Helicobacter pylori J99
13 reactions and 8 genes.
Reactions are grouped by the subsystem they have in other AGORA2 strains.

1. Gamma-Coniceine reductase
   gamma-Coniceine + NADPH <=> Coniine + NADP+  (cytoplasm)
   Genes: WP_001169408.1

2. hydroxycinnamoyl-CoA:anthocyanidin 3,5-diglucoside 5-O-glucoside-6-O-hydroxycinnamoyltransferase
   Caffeoyl-CoA + Pelargonidin 3,5-di-beta-D-glucoside <=> CoA + H+ + Pelargonidin 3-glucoside 5-caffeoylglucoside  (cytoplasm)
   Genes: YH61_RS01660

3. hydroxycinnamoyl-CoA:anthocyanidin 3,5-diglucoside 5-O-glucoside-6-O-hydroxycinnamoyltransferase
   Caffeoyl-CoA + Delphinidin 3,5-diglucoside <=> CoA + Delphinidin 3-glucoside 5-caffoyl-glucoside + H+  (cytoplasm)
   Genes: YH61_RS01660

4. hydroxycinnamoyl-CoA:anthocyanidin 3,5-diglucoside 5-O-glucoside-6-O-hydroxycinnamoyltransferase
   4-coumaroyl-CoA(4-) + Pelargonidin 3,5-di-beta-D-glucoside <=> Pelargonidin 3-O-beta-D-glucoside 5-O-(6-coumaroyl-beta-D-glucoside) + CoA  (cytoplasm)
   Genes: YH61_RS01660

5. hydroxycinnamoyl-CoA:anthocyanidin 3,5-diglucoside 5-O-glucoside-6-O-hydroxycinnamoyltransferase
   4-coumaroyl-CoA(4-) + Delphinidin 3,5-diglucoside <=> Delphinidin 3-O-beta-D-glucoside 5-O-(6-coumaroyl-beta-D-glucoside) + CoA  (cytoplasm)
   Genes: YH61_RS01660

6. hydroxycinnamoyl-CoA:anthocyanidin 3,5-diglucoside 5-O-glucoside-6-O-hydroxycinnamoyltransferase
   Caffeoyl-CoA + Cyanin <=> Cyanidin 3-glucoside 5-caffeoylglucoside + CoA + H+  (cytoplasm)
   Genes: YH61_RS01660

7. hydroxycinnamoyl-CoA:anthocyanidin 3,5-diglucoside 5-O-glucoside-6-O-hydroxycinnamoyltransferase
   4-coumaroyl-CoA(4-) + Cyanin <=> Cyanidin 3-O-beta-D-glucoside 5-O-(6-coumaroyl-beta-D-glucoside) + CoA  (cytoplasm)
   Genes: YH61_RS01660

8. Malonyl-CoA:anthranilate N-malonyltransferase
   anthranilate + Malonyl-CoA <=> CoA + N-Malonylanthranilate  (cytoplasm)
   Genes: YH61_RS01925

9. S-adenosyl-L-methionine:16-methoxy-2,3-dihydro-3-hydroxytabersonine N-methyltransferase
   16-Methoxy-2,3-dihydro-3-hydroxytabersonine + S-Adenosyl-L-methionine <=> S-Adenosyl-L-homocysteine + Deacetoxyvindoline + H+  (cytoplasm)
   Genes: YH61_RS02995 or WP_000062735.1

10. S-Adenosyl-L-methionine:5,7,4-trihydroxyflavone 4-O-methyltransferase
   S-Adenosyl-L-methionine + Apigenin <=> Acacetin + S-Adenosyl-L-homocysteine + H+  (cytoplasm)
   Genes: YH61_RS07740

11. (R)-mandelate:NAD+ 2-oxidoreductase
   NAD+ + (R)-Mandelate <=> Benzoylformate + H+ + NADH  (cytoplasm)
   Genes: WP_000860865.1 or YH61_RS06935

12. (R)-(+)-Citronellal:NAD+ Oxidoreductase
   H2O + NAD+ + (R)-(+)-Citronellal <=> Citronellate + 2 H+ + NADH  (cytoplasm)
   Genes: YH61_RS06935 or WP_000860865.1

13. (S)-(-)-Citronellal:NAD+ Oxidoreductase
   H2O + NAD+ + (S)-3,7-Dimethyloct-6-enal <=> Citronellate + 2 H+ + NADH  (cytoplasm)
   Genes: YH61_RS06935 or WP_000860865.1

Genes: WP_001169408.1, YH61_RS01660, YH61_RS01925, YH61_RS02995, WP_000062735.1, WP_000860865.1, YH61_RS06935, YH61_RS07740